One subsystem of AGORA2 Cutibacterium acnes J165, a genome-scale metabolic model of Cutibacterium acnes J165, version 2.01: 8 reactions and 12 genes.

reaction | equation | compartment | EC | gene rule | PMID
2-dehydro-3-deoxy-6-phosphogalactonate aldolase | 2-Dehydro-3-deoxy-D-galactonate 6-phosphate ⇌ Glyceraldehyde 3-phosphate + Pyruvate | cytosol | 4.1.2.21 | HMPREF9207_RS00455 or WP_002517072.1 | -
3-Ketolactose galactohydrolase | 3-Ketolactose + H2O ⇌ 3-Keto-beta-D-galactose + beta D-glucose | cytosol | - | WP_002516535.1 or HMPREF9207_RS03390 | -
b-galactosidase | H2O + Lactose → D-Galactose + D-glucose | cytosol | 3.2.1.23 | (HMPREF9207_RS03390 or WP_002516535.1) or (HMPREF9207_RS03390 or WP_002516535.1) | -
Galactokinase | ATP + D-Galactose → ADP + D-galactopyranose 1-phosphate + H+ | cytosol | 2.7.1.6 | WP_002516186.1 or HMPREF9207_RS04230 or WP_002515823.1 or HMPREF9207_RS07410 | -
UDPglucose-Hexose-1-Phosphate Uridylyltransferase | D-galactopyranose 1-phosphate + UDPglucose ⇌ D-Glucose 1-phosphate + UDP-D-galactose(2-) | cytosol | 2.7.7.12 | - | -
UTP-Glucose-1-Phosphate Uridylyltransferase | D-Glucose 1-phosphate + H+ + UTP ⇌ Diphosphate + UDPglucose | cytosol | 2.7.7.9 | HMPREF9207_RS02690 or WP_002516708.1 | -
UDPglucose 4-Epimerase | UDPglucose ⇌ UDP-D-galactose(2-) | cytosol | 5.1.3.2 | HMPREF9207_RS06820 | -
1,4-Lactone hydroxyacylhydrolase | 1,4-Lactone + H2O ⇌ 4-Hydroxyacid + H+ | cytosol | - | WP_002534223.1 | -

Genes: HMPREF9207_RS00455, WP_002517072.1, WP_002516186.1, HMPREF9207_RS04230, WP_002515823.1, HMPREF9207_RS07410, HMPREF9207_RS02690, WP_002516708.1, WP_002516535.1, HMPREF9207_RS03390, WP_002534223.1, HMPREF9207_RS06820

Subsystem: Galactose metabolism